Sphingolipid metabolism in Penicillium chrysogenum
Subsystem of Penicillium chrysogenum genome-scale model (SysBioChalmers/RAVEN), a genome-scale metabolic model of Penicillium chrysogenum. It holds 32 reactions and 11 genes.

- CDP-diacylglycerols + myo-inositol -> 1-phosphatidyl-1D-myo-inositols + CMP in the cytosol. CDP-diacylglycerol:myo-inositol 3-phosphatidyltransferase (EC 2.7.8.11), no gene assigned. PMID 10799985. KEGG R01802. original hit to Pc16g14460. Can only find matches to Aureobasidin resistance protein Aur1.
- 1-phosphatidyl-1D-myo-inositols + cerebrin 2 -> inositol phosphorylceramide in the cytosol. IPC synthase, mannosyl diphosphorylinositol ceramide synthase (EC 2.-.-.-), encoded by Pc12g15520. blasts better to Aureobasidin resistance protein Aur1, but still good
- GDP-mannose + inositol phosphorylceramide -> GDP + mannose-inositol-P-ceramide in the cytosol. mannosylinositol phosphorylceramide (MIPC) synthase, encoded by Pc12g06590 and Pc20g11710. the first gene should be the regulatory subunit, but this is putative
- GDP-mannose + mannose-inositol-P-ceramide -> di-mannosyl-inositol-P-ceramide + GDP in the cytosol. mannosylinositol phosphorylceramide (MIPC) synthase, encoded by Pc12g06590 and Pc20g11710. the first gene should be the regulatory subunit, but this is putative
- di-mannosyl-inositol-P-ceramide + UDP-D-galactose -> galactosyl-dimannosyl-inositol-P-ceramide + UDP in the cytosol. galactosyltransferase (EC 2.4.1.-), encoded by Pc20g07350.
- galactosyl-dimannosyl-inositol-P-ceramide + UDP-D-galactose -> digalactosyl-dimannosyl-inositol-P-ceramide + UDP in the cytosol. galactosyltransferase (EC 2.4.1.-), encoded by Pc20g07350.
- digalactosyl-dimannosyl-inositol-P-ceramide + UDP-D-galactose -> trigalactosyldimannosylinositol-P-ceramide + UDP in the cytosol. galactosyltransferase (EC 2.4.1.-), encoded by Pc20g07350.
- L-serine + palmitoyl-CoA -> 3-dehydrosphinganine (C18) + CO2 + CoA in the cytosol. palmitoyl-CoA:L-serine C-palmitoyltransferase (decarboxylating) (EC 2.3.1.50), encoded by Pc13g10800 or Pc22g04090. KEGG R01281. rxns from A. niger, genes from A. oryzae and A. niger. Confirmed by BLAST
- 3-dehydrosphinganine (C18) + NADPH -> NADP(+) + sphinganine (C18) in the cytosol. sphinganine:NADP+ 3-oxidoreductase (EC 1.1.1.102), encoded by Pc13g08860. KEGG R02978. rxns from A. niger, genes from A. oryzae and A. niger. Confirmed by BLAST
- NADPH + O2 + sphinganine (C18) -> NADP(+) + phytosphingosine (C18) in the cytosol. sphingosine hydroxylase/ syringomycin response protein 2 (EC 1.-.-.-), encoded by Pc21g23490.
- phytosphingosine (C18) + stearoyl-CoA -> cerebrin 1 (comp. A) + CoA in the cytosol. ceramide synthase (EC 2.3.1.24), encoded by Pc21g19760 or Pc22g17110.
- 0.25 cerebrin 1 (comp. A) + 0.25 cerebrin 1 (comp. B) + 0.25 cerebrin 1 (comp. C) + 0.25 cerebrin 1 (comp. D) -> cerebrin 1 in the cytosol. artificial reaction, no gene assigned. lumped reactions to avoid combinatorial number of reactions. Proportions taken from A. niger. Cannot find better data
- octadecenoyl-CoA + phytosphingosine (C18) -> cerebrin 1 (comp. B) + CoA in the cytosol. ceramide synthase (EC 2.3.1.24), encoded by Pc21g19760 or Pc22g17110.
- sphinganine (C18) + stearoyl-CoA -> cerebrin 2 (comp. A) + CoA in the cytosol. ceramide synthase (EC 2.3.1.24), encoded by Pc21g19760 or Pc22g17110.
- 0.25 cerebrin 2 (comp. A) + 0.25 cerebrin 2 (comp. B) + 0.25 cerebrin 2 (comp. C) + 0.25 cerebrin 2 (comp. D) -> cerebrin 2 in the cytosol. artificial reaction, no gene assigned. lumped reactions to avoid combinatorial number of reactions. Proportions taken from A. niger. Cannot find better data
- cerebrin 2 (comp. A) + UDP-D-galactose -> galactosylceramide (comp. A) + UDP in the cytosol. 2-hydroxyacylsphingosine 1-beta-galactosyltransferase (EC 2.4.1.45), no gene assigned. cannot be definitive about gene assignment. Pc20g06700 is ok, but can't differentiate between acyl and hexose transferases
- 0.5 galactosylceramide (comp. A) + 0.5 galactosylceramide (comp. B) -> galactosylceramides in the cytosol. artifical reaction, no gene assigned. lumped reactions to avoid combinatorial number of reactions. Proportions taken from A. niger. Cannot find better data
- octadecenoyl-CoA + sphinganine (C18) -> cerebrin 2 (comp. B) + CoA in the cytosol. ceramide synthase (EC 2.3.1.24), encoded by Pc21g19760 or Pc22g17110.
- cerebrin 2 (comp. B) + UDP-D-galactose -> galactosylceramide (comp. B) + UDP in the cytosol. 2-hydroxyacylsphingosine 1-beta-galactosyltransferase (EC 2.4.1.45), no gene assigned. cannot be definitive about gene assignment. Pc20g06700 is ok, but can't differentiate between acyl and hexose transferases
- L-serine + stearoyl-CoA -> 3-dehydrosphinganine (C20) + CO2 + CoA in the cytosol. serine C-palmitoyltransferase (EC 2.3.1.50), encoded by Pc13g10800 or Pc22g04090. rxns from A. niger, genes from A. oryzae and A. niger. Confirmed by BLAST
- 3-dehydrosphinganine (C20) + NADPH -> NADP(+) + sphinganine (C20) in the cytosol. sphinganine:NADP+ 3-oxidoreductase (EC 1.1.1.102), encoded by Pc13g08860. KEGG R02978. rxns from A. niger, genes from A. oryzae and A. niger. Confirmed by BLAST
- NADPH + O2 + sphinganine (C20) -> NADP(+) + phytosphingosine (C20) in the cytosol. sphingosine hydroxylase/ syringomycin response protein 2 (EC 1.-.-.-), encoded by Pc21g23490.
- phytosphingosine (C20) + stearoyl-CoA -> cerebrin 1 (comp. C) + CoA in the cytosol. ceramide synthase (EC 2.3.1.24), encoded by Pc21g19760 or Pc22g17110.
- octadecenoyl-CoA + phytosphingosine (C20) -> cerebrin 1 (comp. D) + CoA in the cytosol. ceramide synthase (EC 2.3.1.24), encoded by Pc21g19760 or Pc22g17110.
- sphinganine (C20) + stearoyl-CoA -> cerebrin 2 (comp. C) + CoA in the cytosol. ceramide synthase (EC 2.3.1.24), encoded by Pc21g19760 or Pc22g17110.
- octadecenoyl-CoA + sphinganine (C20) -> cerebrin 2 (comp. D) + CoA in the cytosol. ceramide synthase (EC 2.3.1.24), encoded by Pc21g19760 or Pc22g17110.
- heptadecenoyl-CoA + L-serine -> 3-dehydrosphinganine (C19:1) + CO2 + CoA in the cytosol. serine C-palmitoyltransferase (EC 2.3.1.50), encoded by Pc13g10800 or Pc22g04090. rxns from A. niger, genes from A. oryzae and A. niger. Confirmed by BLAST
- 3-dehydrosphinganine (C19:1) + NADPH -> NADP(+) + sphinganine (C19:1) in the cytosol. sphinganine:NADP+ 3-oxidoreductase (EC 1.1.1.102), encoded by Pc13g08860. KEGG R02978. rxns from A. niger, genes from A. oryzae. Confirmed by BLAST
- sphinganine (C19:1) + stearoyl-CoA -> cerebroside 1 + CoA in the cytosol. ceramide synthase (EC 2.3.1.24), encoded by Pc21g19760 or Pc22g17110.
- cerebroside 1 + UDP-glucose -> glucocerebroside 1 + UDP in the cytosol. 2-hydroxyacylsphingosine 1-beta-glucosyltransferase (EC 2.4.1.80), encoded by Pc22g14340. rxns from A. niger, genes from A. oryzae. Confirmed by BLAST
- octadecenoyl-CoA + sphinganine (C19:1) -> cerebroside 2 + CoA in the cytosol. ceramide synthase (EC 2.3.1.24), encoded by Pc21g19760 or Pc22g17110.
- cerebroside 2 + UDP-glucose -> glucocerebroside 2 + UDP in the cytosol. 2-hydroxyacylsphingosine 1-beta-glucosyltransferase (EC 2.4.1.80), encoded by Pc22g14340. rxns from A. niger, genes from A. oryzae. Confirmed by BLAST

Genes: Pc13g10800, Pc22g04090, Pc13g08860, Pc21g23490, Pc21g19760, Pc22g17110, Pc22g14340, Pc12g15520, Pc12g06590, Pc20g11710, Pc20g07350